Pyruvate metabolism in Curtobacterium flaccumfaciens UCD AKU
Subsystem of EMBL GEMs Curtobacterium flaccumfaciens UCD AKU, a genome-scale metabolic model of Curtobacterium flaccumfaciens UCD AKU. It holds 7 reactions and 7 genes.
The model file names no subsystems; reactions are grouped by the subsystem or pathway that their identifiers have in BiGG, VMH, KEGG or MetaCyc, so a group may be only a fragment of its pathway.

- Acetate + ATP <-> Acetyl phosphate + ADP in the cytosol. Acetate kinase (EC 2.7.2.15), encoded by WP_017888677.1.
- Acetyl-CoA + Phosphate <-> Acetyl phosphate + CoA in the cytosol. Phosphotransacetylase (EC 2.3.1.8), encoded by WP_017888676.1.
- Acetate + ATP + CoA -> Acetyl-CoA + AMP + Diphosphate in the cytosol. Acetyl-CoA synthetase (EC 6.2.1.1), encoded by WP_017886824.1 or WP_017888701.1.
- FAD + L-Malate -> FADH2 + Oxaloacetate in the cytosol. (S)-Malate:(acceptor) oxidoreductase (EC 1.1.5.4), encoded by WP_017888683.1.
- L-Lactate <-> D-Lactate in the cytosol. Lactate racemase (EC 5.1.2.1), no gene assigned.
- Reduced glutathione + D-Lactaldehyde + NAD+ <-> H+ + (R)-S-Lactoylglutathione + NADH in the cytosol. D-Lactaldehyde NAD+ oxidoreductase (glutathione-formylating), encoded by WP_017887407.1.
- H+ + Pyruvate -> Acetaldehyde + CO2 in the cytosol. Pyruvate decarboxylase (EC 4.1.1.1), encoded by WP_017887324.1.

Genes: WP_017888677.1, WP_017886824.1, WP_017888701.1, WP_017888683.1, WP_017887407.1, WP_017888676.1, WP_017887324.1